Valine, leucine and isoleucine biosynthesis in Cutibacterium acnes
Subsystem of 1747.94 (emmamglass/PATHGENN), a genome-scale metabolic model of Cutibacterium acnes. It holds 14 reactions and 7 genes.
The model file names no subsystems; reactions are grouped by the subsystem or pathway that their identifiers have in BiGG, VMH, KEGG or MetaCyc, so a group may be only a fragment of its pathway.
Gene identifiers with a prefix, such as pad:TIIST44_09945, appear to be sequence matches in KEGG and can belong to other species.

reaction | equation | compartment | EC | gene rule | PMID
2-Isopropylmalate Synthase | 3-Methyl-2-oxobutanoate + H2O + Acetyl-CoA => 2-Isopropylmalate + CoA + H+ | cytosol | 2.3.3.13, 4.1.3.12 | pad:TIIST44_09945 | -
Isopropylmalate Isomerase | 2-Isopropylmalate <=> H2O + 2-Isopropylmaleate | cytosol | 4.2.1.33 | cacn:RN83_07240 or pac:PPA1362 or pac:PPA1363 | -
Isopropylmalate Isomerase | 3-Isopropylmalate <=> 2-Isopropylmaleate + H2O | cytosol | 4.2.1.33 | cacn:RN83_07240 or pac:PPA1362 or pac:PPA1363 | -
(R)-2-Methylmalate Hydro-Lyase | D-Citramalate <=> H2O + Citraconate | cytosol | 4.2.1.35 | cacn:RN83_07240 or pac:PPA1362 or pac:PPA1363 | -
2-methylmaleate hydratase | Citraconate + H2O <=> D-erythro-3-Methylmalate | cytosol | - | cacn:RN83_07240 or pac:PPA1362 or pac:PPA1363 | -
(2R,3S)-3-methylmalate:NAD+ oxidoreductase | NAD + D-erythro-3-Methylmalate => NADH + CO2 + 2-Oxobutyrate | cytosol | 1.1.1.85 | pad:TIIST44_07685 | -
Acetolactate Synthase | Pyruvate + H+ + 2-Oxobutyrate <=> CO2 + 2-Aceto-2-hydroxybutanoate | cytosol | 2.2.1.6 | prl:BCB70_03490 | -
(S)-2-Aceto-2-hydroxybutanoate:NADP+ oxidoreductase (isomerizing) | 2-Aceto-2-hydroxybutanoate <=> (R)-3-Hydroxy-3-methyl-2-oxopentanoate | cytosol | 1.1.1.86, 5.4.99.3 | pad:TIIST44_07670 | -
(R)-2,3-Dihydroxy-3-methylpentanoate:NADP+ oxidoreductase | 2,3-Dihydroxy-3-methylvalerate + NADP <=> NADPH + H+ + (R)-3-Hydroxy-3-methyl-2-oxopentanoate | cytosol | 1.1.1.86 | pad:TIIST44_07670 | -
(2R,3S)-3-isopropylmalate:NAD+ oxidoreductase | NAD + 3-Isopropylmalate <=> 2-isopropyl-3-oxosuccinate + NADH + H+ | cytosol | 1.1.1.85 | pad:TIIST44_07685 | -
(S)-2-acetolactate pyruvate-lyase (carboxylating) | 2 Pyruvate + H+ => CO2 + (2S)-2-hydroxy-2-methyl-3-oxobutanoate | cytosol | 2.2.1.6, 4.1.3.18 | prl:BCB70_03490 | -
(R)-2,3-Dihydroxy-3-methylbutanoate:NADP+ oxidoreductase (isomerizing) | NADPH + H+ + (2S)-2-hydroxy-2-methyl-3-oxobutanoate <=> (2R)-2,3-dihydroxy-3-methylbutanoate + NADP | cytosol | 1.1.1.86 | pad:TIIST44_07670 | -
(S)-2-Acetolactate methylmutase | (2S)-2-hydroxy-2-methyl-3-oxobutanoate <=> 2-Oxo-3-hydroxyisovalerate | cytosol | 1.1.1.86, 5.4.99.3 | pad:TIIST44_07670 | -
(R)-2,3-Dihydroxy-3-methylbutanoate:NADP+ oxidoreductase | NADP + 2,3-Dihydroxy-isovalerate <=> NADPH + H+ + 2-Oxo-3-hydroxyisovalerate | cytosol | 1.1.1.86 | pad:TIIST44_07670 | -

Genes: pad:TIIST44_09945, cacn:RN83_07240, pac:PPA1362, pac:PPA1363, pad:TIIST44_07685, prl:BCB70_03490, pad:TIIST44_07670